# Cardiolipin Biosynthesis CL(a-13:0/i-17:0/18:2(9Z,11Z)/a-13:0)[rac] (PW468905)

Organism: Homo sapiens
Category: Metabolic

## Summary
Cardiolipin (CL) is an important component of the inner mitochondrial membrane where it constitutes about 20% of the total lipid composition. It is essential for the optimal function of numerous enzymes that are involved in mitochondrial energy metabolism (Wikipedia). Cardiolipin biosynthesis occurs mainly in the mitochondria, but there also exists an alternative synthesis route for CDP-diacylglycerol that takes place in the endoplasmic reticulum. This second route may supplement this pathway. All membrane-localized enzymes are coloured dark green in the image. First, dihydroxyacetone phosphate (or glycerone phosphate) from glycolysis is used by the cytosolic enzyme glycerol-3-phosphate dehydrogenase [NAD(+)] to synthesize sn-glycerol 3-phosphate. Second, the mitochondrial outer membrane enzyme glycerol-3-phosphate acyltransferase esterifies an acyl-group to the sn-1 position of sn-glycerol 3-phosphate to form 1-acyl-sn-glycerol 3-phosphate (lysophosphatidic acid or LPA). Third, the enzyme 1-acyl-sn-glycerol-3-phosphate acyltransferase converts LPA into phosphatidic acid (PA or 1,2-diacyl-sn-glycerol 3-phosphate) by esterifying an acyl-group to the sn-2 position of the glycerol backbone. PA is then transferred to the inner mitochondrial membrane to continue cardiolipin synthesis. Fourth, magnesium-dependent phosphatidate cytidylyltransferase catalyzes the conversion of PA into CDP-diacylglycerol. Fifth, CDP-diacylglycerol--glycerol-3-phosphate 3-phosphatidyltransferase synthesizes phosphatidylglycerophosphate (PGP). Sixth, phosphatidylglycerophosphatase and protein-tyrosine phosphatase dephosphorylates PGP to form phosphatidylglycerol (PG). Last, cardiolipin synthase catalyzes the synthesis of cardiolipin by transferring a phosphatidyl group from a second CDP-diacylglycerol to PG. It requires a divalent metal cation cofactor.

## Reactions among these elements
1. Dihydroxyacetone phosphate + NADH => Glycerol 3-phosphate + NAD; catalysed by Glycerol-3-phosphate dehydrogenase [NAD(+)], cytoplasmic (GPD1)
2. Anteisotridecanoyl-CoA + Glycerol 3-phosphate => Coenzyme A + LysoPA(a-13:0/0:0); catalysed by Glycerol-3-phosphate acyltransferase (GPAM)
3. LysoPA(a-13:0/0:0) + Isoheptadecanoyl-CoA => PA(a-13:0/i-17:0) + Coenzyme A; catalysed by 1-Acyl-sn-glycerol-3-phosphate acyltransferase epsilon (AGPAT5)
4. Cytidine triphosphate + PA(a-13:0/i-17:0) => Pyrophosphate + CDP-DG(a-13:0/i-17:0); catalysed by Phosphatidate cytidylyltransferase 2 (CDS2)
5. CDP-DG(a-13:0/i-17:0) + Glycerol 3-phosphate => PGP(a-13:0/i-17:0) + Cytidine monophosphate; catalysed by CDP-diacylglycerol--glycerol-3-phosphate 3-phosphatidyltransferase, mitochondrial (PGS1)

## Proteins
Glycerol-3-phosphate dehydrogenase [NAD(+)], cytoplasmic (GPD1, P21695); 1-Acyl-sn-glycerol-3-phosphate acyltransferase epsilon (AGPAT5, Q9NUQ2); Phosphatidate cytidylyltransferase 2 (CDS2, O95674); CDP-diacylglycerol--glycerol-3-phosphate 3-phosphatidyltransferase, mitochondrial (PGS1, Q32NB8); Phosphatidylglycerophosphatase and protein-tyrosine phosphatase 1 (PTPMT1, Q8WUK0); Cardiolipin synthase (CRLS1, Q9UJA2); Glycerol-3-phosphate acyltransferase

## Genes in the diagram
GPAM

## Metabolites
Anteisotridecanoyl-CoA; CDP-DG(18:2(9Z,11Z)/a-13:0); CDP-DG(a-13:0/i-17:0); Coenzyme A; Cytidine monophosphate; Cytidine triphosphate; Dihydroxyacetone phosphate; Glycerol 3-phosphate; Hydrogen Ion; Isoheptadecanoyl-CoA; LysoPA(a-13:0/0:0); NAD; NADH; PA(a-13:0/i-17:0); PG(16:0/16:0); PGP(a-13:0/i-17:0); Phosphate; Pyrophosphate; Water

## References
PMID 16678169, PMID 21173190, PMID 22409430, PMID 18238778, PMID 16460752